2-Oxocarboxylic acid metabolism - Pseudoxanthomonas spadix
KEGG pathway psd01210
Organism: Pseudoxanthomonas spadix (Prokaryotes > Bacteria > other Gammaproteobacteria > Pseudoxanthomonas)
Derived from the reference map by orthology, which does not show that the pathway is active here.
Class: Pathway map

Valine/isoleucine biosynthesis, pyruvate => valine / 2-oxobutanoate => isoleucine (module M00019, complete in this genome)
Step 1: Pyruvate => (S)-2-Acetolactate. (S)-2-Acetolactate + CO2 <=> 2 Pyruvate (R00226, EC 2.2.1.6). Catalysed by acetolactate synthase I/II/III large subunit: DSC_13695; acetolactate synthase II small subunit: DSC_13700.
Step 2: (S)-2-Acetolactate <=> 3-Hydroxy-3-methyl-2-oxobutanoic acid (R05071, EC 1.1.1.86). Catalysed by ketol-acid reductoisomerase: DSC_13690.
Step 3: 3-Hydroxy-3-methyl-2-oxobutanoic acid => (R)-2,3-Dihydroxy-3-methylbutanoate. (R)-2,3-Dihydroxy-3-methylbutanoate + NADP+ <=> 3-Hydroxy-3-methyl-2-oxobutanoic acid + NADPH + H+ (R04440, EC 1.1.1.86). Catalysed by ketol-acid reductoisomerase: DSC_13690.
Alternative to steps 2-3: (S)-2-Acetolactate => (R)-2,3-Dihydroxy-3-methylbutanoate. (R)-2,3-Dihydroxy-3-methylbutanoate + NADP+ <=> (S)-2-Acetolactate + NADPH + H+ (R04439, EC 1.1.1.86). Catalysed by ketol-acid reductoisomerase: DSC_13690.
Step 4: (R)-2,3-Dihydroxy-3-methylbutanoate => 3-Methyl-2-oxobutanoic acid. (R)-2,3-Dihydroxy-3-methylbutanoate <=> 3-Methyl-2-oxobutanoic acid + H2O (R04441, EC 4.2.1.9). Catalysed by dihydroxy-acid dehydratase: DSC_01205.
Step 5: 3-Methyl-2-oxobutanoic acid <=> L-Valine. L-Valine + 2-Oxoglutarate <=> 3-Methyl-2-oxobutanoic acid + L-Glutamate (R01214, EC 2.6.1.42). Catalysed by branched-chain amino acid aminotransferase: DSC_12995.
Step 6: New starting compound: 2-Oxobutanoate => (S)-2-Aceto-2-hydroxybutanoate. Pyruvate + 2-Oxobutanoate <=> (S)-2-Aceto-2-hydroxybutanoate + CO2 (R08648, EC 2.2.1.6). Catalysed by acetolactate synthase I/II/III large subunit: DSC_13695; acetolactate synthase II small subunit: DSC_13700.
Step 7: (S)-2-Aceto-2-hydroxybutanoate <=> (R)-3-Hydroxy-3-methyl-2-oxopentanoate (R05069, EC 1.1.1.86). Catalysed by ketol-acid reductoisomerase: DSC_13690.
Step 8: (R)-3-Hydroxy-3-methyl-2-oxopentanoate => (R)-2,3-Dihydroxy-3-methylpentanoate. (R)-2,3-Dihydroxy-3-methylpentanoate + NADP+ <=> (R)-3-Hydroxy-3-methyl-2-oxopentanoate + NADPH + H+ (R05068, EC 1.1.1.86). Catalysed by ketol-acid reductoisomerase: DSC_13690.
Step 9: (R)-2,3-Dihydroxy-3-methylpentanoate => (S)-3-Methyl-2-oxopentanoic acid. (R)-2,3-Dihydroxy-3-methylpentanoate <=> (S)-3-Methyl-2-oxopentanoic acid + H2O (R05070, EC 4.2.1.9). Catalysed by dihydroxy-acid dehydratase: DSC_01205.
Step 10: (S)-3-Methyl-2-oxopentanoic acid <=> L-Isoleucine. L-Isoleucine + 2-Oxoglutarate <=> (S)-3-Methyl-2-oxopentanoic acid + L-Glutamate (R02199, EC 2.6.1.42). Catalysed by branched-chain amino acid aminotransferase: DSC_12995.

Citrate cycle, first carbon oxidation, oxaloacetate => 2-oxoglutarate (module M00010, complete in this genome)
Step 1: Oxaloacetate + Acetyl-CoA => Citrate. Citrate + CoA <=> Acetyl-CoA + H2O + Oxaloacetate (R00351, EC 2.3.3.1, 2.3.3.5). Catalysed by citrate synthase: DSC_12650, gltA (DSC_13420); 2-methylcitrate synthase: DSC_12640.
Step 2: Citrate => Isocitrate. Citrate <=> cis-Aconitate + H2O (R01325, EC 4.2.1.3). Catalysed by aconitate hydratase: DSC_09480; aconitate hydratase 2 / 2-methylisocitrate dehydratase: DSC_09465. Then: Isocitrate <=> cis-Aconitate + H2O (R01900, EC 4.2.1.3). Catalysed by aconitate hydratase: DSC_09480; aconitate hydratase 2 / 2-methylisocitrate dehydratase: DSC_09465. Alternatively: Citrate <=> Isocitrate (R01324, EC 4.2.1.3). Catalysed by aconitate hydratase: DSC_09480; aconitate hydratase 2 / 2-methylisocitrate dehydratase: DSC_09465.
Step 3: Isocitrate => 2-Oxoglutarate. Isocitrate + NADP+ <=> Oxalosuccinate + NADPH + H+ (R01899, EC 1.1.1.42). Catalysed by isocitrate dehydrogenase: DSC_01665. Then: Oxalosuccinate <=> 2-Oxoglutarate + CO2 (R00268, EC 1.1.1.42). Catalysed by isocitrate dehydrogenase: DSC_01665. Alternatively: Isocitrate + NADP+ <=> 2-Oxoglutarate + CO2 + NADPH + H+ (R00267, EC 1.1.1.42). Catalysed by isocitrate dehydrogenase: DSC_01665. Alternatively: Isocitrate + NAD+ <=> 2-Oxoglutarate + CO2 + NADH + H+ (R00709, EC 1.1.1.41). Catalysed by isocitrate dehydrogenase (NAD+): DSC_12115.

Ornithine biosynthesis, glutamate => ornithine (module M00028, complete in this genome)
Step 1: L-Glutamate => N-Acetyl-L-glutamate. Acetyl-CoA + L-Glutamate <=> CoA + N-Acetyl-L-glutamate (R00259, EC 2.3.1.1). Catalysed by bifunctional N-acetylglutamate synthase/kinase: DSC_08085.
Step 2: N-Acetyl-L-glutamate => N-Acetyl-L-glutamate 5-phosphate. ATP + N-Acetyl-L-glutamate <=> ADP + N-Acetyl-L-glutamate 5-phosphate (R02649, EC 2.7.2.8). Catalysed by bifunctional N-acetylglutamate synthase/kinase: DSC_08085.
Step 3: N-Acetyl-L-glutamate 5-phosphate => N-Acetyl-L-glutamate 5-semialdehyde. N-Acetyl-L-glutamate 5-semialdehyde + Orthophosphate + NADP+ <=> N-Acetyl-L-glutamate 5-phosphate + NADPH + H+ (R03443, EC 1.2.1.38). Catalysed by N-acetyl-gamma-glutamyl-phosphate reductase: argC (DSC_08090).
Step 4: N-Acetyl-L-glutamate 5-semialdehyde => N-Acetylornithine. N-Acetylornithine + 2-Oxoglutarate <=> N-Acetyl-L-glutamate 5-semialdehyde + L-Glutamate (R02283, EC 2.6.1.11). Catalysed by acetylornithine/N-succinyldiaminopimelate aminotransferase: argD (DSC_13625).
Step 5: N-Acetylornithine => L-Ornithine. N-Acetylornithine + H2O <=> Acetate + L-Ornithine (R00669, EC 3.5.1.16). Catalysed by acetylornithine deacetylase: DSC_08080.

Leucine biosynthesis, 2-oxoisovalerate => 2-oxoisocaproate (module M00432, complete in this genome)
Step 1: 3-Methyl-2-oxobutanoic acid + Acetyl-CoA => alpha-Isopropylmalate. alpha-Isopropylmalate + CoA <=> Acetyl-CoA + 3-Methyl-2-oxobutanoic acid + H2O (R01213, EC 2.3.3.13). Catalysed by 2-isopropylmalate synthase: DSC_13705.
Step 2: alpha-Isopropylmalate => (2R,3S)-3-Isopropylmalate. alpha-Isopropylmalate <=> 2-Isopropylmaleate + H2O (R03968, EC 4.2.1.33). Catalysed by 3-isopropylmalate/(R)-2-methylmalate dehydratase large subunit: DSC_13715; 3-isopropylmalate/(R)-2-methylmalate dehydratase small subunit: DSC_13725. Then: (2R,3S)-3-Isopropylmalate <=> 2-Isopropylmaleate + H2O (R04001, EC 4.2.1.33). Catalysed by 3-isopropylmalate/(R)-2-methylmalate dehydratase large subunit: DSC_13715; 3-isopropylmalate/(R)-2-methylmalate dehydratase small subunit: DSC_13725.
Step 3: (2R,3S)-3-Isopropylmalate => 4-Methyl-2-oxopentanoate. (2R,3S)-3-Isopropylmalate + NAD+ <=> (2S)-2-Isopropyl-3-oxosuccinate + NADH + H+ (R04426, EC 1.1.1.85). Catalysed by 3-isopropylmalate dehydrogenase: DSC_13730. Then: 4-Methyl-2-oxopentanoate + CO2 <=> (2S)-2-Isopropyl-3-oxosuccinate (R01652). Non-enzymatic.

Isoleucine biosynthesis, pyruvate => 2-oxobutanoate (module M00535, partly present)
Step 1: Pyruvate => (R)-2-Methylmalate. Reaction R07399. No gene is listed for this step.
Step 2: (R)-2-Methylmalate => 2-Methylmaleate. (R)-2-Methylmalate <=> 2-Methylmaleate + H2O (R03896, EC 4.2.1.35). Catalysed by 3-isopropylmalate/(R)-2-methylmalate dehydratase large subunit: DSC_13715; 3-isopropylmalate/(R)-2-methylmalate dehydratase small subunit: DSC_13725.
Step 3: 2-Methylmaleate => D-erythro-3-Methylmalate. 2-Methylmaleate + H2O <=> D-erythro-3-Methylmalate (R03898, EC 4.2.1.35). Catalysed by 3-isopropylmalate/(R)-2-methylmalate dehydratase large subunit: DSC_13715; 3-isopropylmalate/(R)-2-methylmalate dehydratase small subunit: DSC_13725.
Step 4: D-erythro-3-Methylmalate => 2-Oxobutanoate. 2-Oxobutanoate + CO2 + NADH + H+ <=> D-erythro-3-Methylmalate + NAD+ (R00994, EC 1.1.1.85). Catalysed by 3-isopropylmalate dehydrogenase: DSC_13730.

Further reactions
4-Phospho-L-aspartate => L-Aspartate 4-semialdehyde. L-Aspartate 4-semialdehyde + Orthophosphate + NADP+ <=> 4-Phospho-L-aspartate + NADPH + H+ (R02291, EC 1.2.1.11). Catalysed by aspartate-semialdehyde dehydrogenase: DSC_07020.
2-Oxoglutarate <=> L-Glutamate. L-Alanine + 2-Oxoglutarate <=> Pyruvate + L-Glutamate (R00258, EC 2.6.1.2). Catalysed by alanine-synthesizing transaminase: DSC_00160.
2-Oxoglutarate => Succinyl-CoA. 2-Oxoglutarate + CoA + NAD+ <=> Succinyl-CoA + CO2 + NADH + H+ (R08549, EC 1.2.1.105). Catalysed by 2-oxoglutarate dehydrogenase E1 component: sucA (DSC_07955); dihydrolipoyl dehydrogenase: DSC_07945, DSC_14755; 2-oxoglutarate dehydrogenase E2 component (dihydrolipoamide succinyltransferase): DSC_07950.
2-Oxoadipate => Glutaryl-CoA. 2-Oxoadipate + CoA + NAD+ <=> Glutaryl-CoA + CO2 + NADH + H+ (R01933, EC 1.2.1.-). Catalysed by dihydrolipoyl dehydrogenase: DSC_07945, DSC_14755; 2-oxoglutarate dehydrogenase E2 component (dihydrolipoamide succinyltransferase): DSC_07950.
Pyruvate => Acetyl-CoA. Pyruvate + CoA + NAD+ <=> Acetyl-CoA + CO2 + NADH + H+ (R00209, EC 1.2.1.104). Catalysed by pyruvate dehydrogenase E1 component: aceE (DSC_02225); dihydrolipoyl dehydrogenase: DSC_07945, DSC_14755; pyruvate dehydrogenase E2 component (dihydrolipoyllysine-residue acetyltransferase): DSC_14760.
3-Methyl-2-oxobutanoic acid => 2-Methylpropanoyl-CoA. 3-Methyl-2-oxobutanoic acid + CoA + NAD+ <=> 2-Methylpropanoyl-CoA + CO2 + NADH + H+ (R01210, EC 1.2.1.25). Catalysed by 2-oxoisovalerate dehydrogenase E1 component subunit alpha: DSC_15700; 2-oxoisovalerate dehydrogenase E1 component subunit beta: DSC_15705; dihydrolipoyl dehydrogenase: DSC_07945, DSC_14755; 2-oxoisovalerate dehydrogenase E2 component (dihydrolipoyl transacylase): DSC_15715.
2-Oxobutanoate <=> (S)-2-Aminobutanoate. (S)-2-Aminobutanoate + 2-Oxoglutarate <=> 2-Oxobutanoate + L-Glutamate (R10991, EC 2.6.1.42). Catalysed by branched-chain amino acid aminotransferase: DSC_12995.
(S)-3-Methyl-2-oxopentanoic acid => (S)-2-Methylbutanoyl-CoA. (S)-3-Methyl-2-oxopentanoic acid + CoA + NAD+ <=> (S)-2-Methylbutanoyl-CoA + CO2 + NADH + H+ (R03171, EC 1.2.1.25). Catalysed by 2-oxoisovalerate dehydrogenase E1 component subunit alpha: DSC_15700; 2-oxoisovalerate dehydrogenase E1 component subunit beta: DSC_15705; dihydrolipoyl dehydrogenase: DSC_07945, DSC_14755; 2-oxoisovalerate dehydrogenase E2 component (dihydrolipoyl transacylase): DSC_15715.
alpha-Isopropylmalate => (2R,3S)-3-Isopropylmalate. (2R,3S)-3-Isopropylmalate <=> alpha-Isopropylmalate (R10170, EC 4.2.1.33). Catalysed by 3-isopropylmalate/(R)-2-methylmalate dehydratase large subunit: DSC_13715; 3-isopropylmalate/(R)-2-methylmalate dehydratase small subunit: DSC_13725.
(2R,3S)-3-Isopropylmalate => 4-Methyl-2-oxopentanoate. (2R,3S)-3-Isopropylmalate + NAD+ <=> 4-Methyl-2-oxopentanoate + CO2 + NADH + H+ (R10052, EC 1.1.1.85). Catalysed by 3-isopropylmalate dehydrogenase: DSC_13730.
4-Methyl-2-oxopentanoate <=> L-Leucine. L-Leucine + 2-Oxoglutarate <=> 4-Methyl-2-oxopentanoate + L-Glutamate (R01090, EC 2.6.1.42). Catalysed by branched-chain amino acid aminotransferase: DSC_12995.
4-Methyl-2-oxopentanoate => 3-Methylbutanoyl-CoA. 4-Methyl-2-oxopentanoate + CoA + NAD+ <=> 3-Methylbutanoyl-CoA + CO2 + NADH + H+ (R01651, EC 1.2.1.25). Catalysed by 2-oxoisovalerate dehydrogenase E1 component subunit alpha: DSC_15700; 2-oxoisovalerate dehydrogenase E1 component subunit beta: DSC_15705; dihydrolipoyl dehydrogenase: DSC_07945, DSC_14755; 2-oxoisovalerate dehydrogenase E2 component (dihydrolipoyl transacylase): DSC_15715.
2-(2'-Methylthio)ethylmalic acid <=> 3-(2'-Methylthio)ethylmalic acid (R08620, EC 4.2.1.170). Catalysed by 3-isopropylmalate/(R)-2-methylmalate dehydratase large subunit: DSC_13715.
Links 2-Oxo-5-methylthiopentanoic acid and Homomethionine. 2-Oxo-5-methylthiopentanoic acid + L-Amino acid <=> Homomethionine + 2-Oxo acid (R08622, EC 2.6.1.-). Catalysed by branched-chain amino acid aminotransferase: DSC_12995.
2-(3'-Methylthio)propylmalic acid <=> 3-(3'-Methylthio)propylmalic acid (R08624, EC 4.2.1.170). Catalysed by 3-isopropylmalate/(R)-2-methylmalate dehydratase large subunit: DSC_13715.
Links 2-Oxo-6-methylthiohexanoic acid and Dihomomethionine. 2-Oxo-6-methylthiohexanoic acid + L-Amino acid <=> Dihomomethionine + 2-Oxo acid (R08626, EC 2.6.1.-). Catalysed by branched-chain amino acid aminotransferase: DSC_12995.
2-(4'-Methylthio)butylmalic acid <=> 3-(4'-Methylthio)butylmalic acid (R08628, EC 4.2.1.170). Catalysed by 3-isopropylmalate/(R)-2-methylmalate dehydratase large subunit: DSC_13715.
2-(5'-Methylthio)pentylmalic acid <=> 3-(5'-Methylthio)pentylmalic acid (R08634, EC 4.2.1.170). Catalysed by 3-isopropylmalate/(R)-2-methylmalate dehydratase large subunit: DSC_13715.
2-(6'-Methylthio)hexylmalic acid <=> 3-(6'-Methylthio)hexylmalic acid (R08641, EC 4.2.1.170). Catalysed by 3-isopropylmalate/(R)-2-methylmalate dehydratase large subunit: DSC_13715.
2-(7'-Methylthio)heptylmalic acid <=> 3-(7'-Methylthio)heptylmalic acid (R08645, EC 4.2.1.170). Catalysed by 3-isopropylmalate/(R)-2-methylmalate dehydratase large subunit: DSC_13715.

Modules complete in this genome
Valine/isoleucine biosynthesis, pyruvate => valine / 2-oxobutanoate => isoleucine (M00019)
Ornithine biosynthesis, glutamate => ornithine (M00028)
Citrate cycle, first carbon oxidation, oxaloacetate => 2-oxoglutarate (M00010)
Citrate cycle, second carbon oxidation, 2-oxoglutarate => oxaloacetate (M00011)
Leucine biosynthesis, 2-oxoisovalerate => 2-oxoisocaproate (M00432)
Pyruvate oxidation, pyruvate => acetyl-CoA (M00307)
